Model Exported from COBRA Toolbox (hongzhonglu/yeast_GEM_multi_omics_analysis): Tyrosine metabolism
Organism: Saccharomyces cerevisiae S288C
10 reactions and 7 genes.

reaction | equation | compartment | EC | gene rule | PMID
r_0186: aldehyde dehydrogenase (tryptophol, NAD) | H+ + indol-3-ylacetaldehyde + NADH → NAD + tryptophol | cytoplasm | - | ADH5 [YBR145W] or SFA1 [YDL168W] or ADH1 [YOL086C] | -
r_0187: aldehyde dehydrogenase (tryptophol, NAD) | H+ + indol-3-ylacetaldehyde + NADH → NAD + tryptophol | cytoplasm | - | ADH4 [YGL256W] or ADH3 [YMR083W] | -
r_0443: formaldehyde dehydrogenase | formaldehyde + glutathione + NAD → H+ + NADH + S-formylglutathione | cytoplasm | - | SFA1 [YDL168W] | -
r_1063: tyrosine transaminase | 3-(4-hydroxyphenyl)pyruvate + L-glutamate ⇌ 2-oxoglutarate + L-tyrosine | cytoplasm | - | ARO8 [YGL202W] | -
r_1065: tyrosine transaminase | 3-(4-hydroxyphenyl)pyruvate + L-glutamate → 2-oxoglutarate + L-tyrosine | cytoplasm | - | AAT2 [YLR027C] | -
r_4368: acid phosphatase / phosphotransferase | H2O + O(4)-phospho-L-tyrosine → L-tyrosine + phosphate | cytoplasm | - | - | -
r_4485: 4-Hydroxyphenylpyruvate:oxygen oxidoreductase (hydroxylating,decarboxylating) | 3-(4-hydroxyphenyl)pyruvate + oxygen → carbon dioxide + homogentisate | cytoplasm | - | - | -
r_4486: Homogentisate:oxygen 1,2-oxidoreductase (decyclizing) | oxygen + homogentisate → H+ + 4-maleylacetoacetate | cytoplasm | - | - | -
r_4487: 4-Maleylacetoacetate cis-trans-isomerase | 4-maleylacetoacetate → 4-fumarylacetoacetate | cytoplasm | - | - | -
r_4488: 4-fumarylacetoacetate fumarylhydrolase | H2O + 4-fumarylacetoacetate → fumarate + H+ + acetoacetate | cytoplasm | - | - | -